reduced_model_S14 (LewisLabUCSD/iCHO3K): FATTY ACID METABOLISM (part 1 of 7)
Organism: an organism or community that the file does not name
1302 reactions and 127 genes.

reaction | equation | compartment | EC | gene rule | PMID
3-hydroxyacyl-CoA dehydratase (n-C10:0) | (s)-3-hydroxydecanoyl-coa <-> h2o + trans-dec-2-enoyl-coa | mitochondrion | - | Ehhadh or Echs1 | -
Trans-Dec-2-Enoyl Coenzyme A Reductase | NADP+ + decanoyl-coa (n-c10:0coa) <-> H+ + NADPH + trans-dec-2-enoyl-coa | mitochondrion | - | Pecr or Mecr | -
3-hydroxyacyl-CoA dehydratase (n-3,C10:2) | h2o + 2-trans-7-cis-decadienoyl-coa <-> (S)-3-hydroxy-(7Z)-decanoyl-CoA | mitochondrion | - | Hadha | -
3-hydroxyacyl-CoA dehydrogenase (n-3,C10:2) | NAD+ + (S)-3-hydroxy-(7Z)-decanoyl-CoA -> H+ + NADH + (S)-3-oxo-(7Z)-decanoyl-CoA | mitochondrion | - | Hadha | -
acetyl-CoA C-acyltransferase (n-3,C10:2) | CoA + (S)-3-oxo-(7Z)-decanoyl-CoA -> acetyl-coa + 5-octenoyl coenzyme a | mitochondrion | - | Acaa2 or Hadhb | -
acetyl-CoA C-acyltransferase (n-7,C14:1) | CoA + 3-oxomyrist-7-enoyl coenzyme a <-> acetyl-coa + (5z)-dodecenoyl-coa | mitochondrion | - | Acaa2 or Hadhb | -
acetyl-CoA C-acyltransferase (n-9,C18:1) | CoA + 3-ketopalmitoleoyl-CoA <-> acetyl-coa + cis-7-tetradecenoyl-CoA | mitochondrion | - | Acaa2 or Hadhb | -
Acetyl Coenzyme A C-Acyltransferase | acetyl-coa + 4z,7z,10z-hexadecatrienoyl coenzyme a <-> CoA + 3-oxo-(6Z,9Z,12Z,15Z)-ocatadecatetraenoyl-CoA | mitochondrion | - | Acaa2 | -
acetyl-CoA C-acyltransferase (n-6,C18:3) | CoA + 3-oxo-(6Z,9Z,12Z,15Z)-ocatadecatetraenoyl-CoA -> acetyl-coa + 4z,7z,10z-hexadecatrienoyl coenzyme a | mitochondrion | - | Acaa2 or Hadhb or Acaa2 | -
acyl-CoA dehydrogenase (n-6,C16:3) | FAD + 4z,7z,10z-hexadecatrienoyl coenzyme a -> FADH2 + (2Z,4Z,7Z,10Z)-hexadecatetraenoyl-CoA | mitochondrion | - | Acadl or Acadvl or Acad9 | -
2,4 Dienoyl-CoA reductase (n-6,C16:3) | H+ + NADPH + (2Z,4Z,7Z,10Z)-hexadecatetraenoyl-CoA <-> NADP+ + 3z,7z,10z-hexadecatrienoyl coenzyme a | mitochondrion | - | Decr1 | -
Dodecenoyl-CoA isomerase (n-6,C16:3) | trans,cis,cis-2,7,10-hexadecatrienoyl-coa <-> 3z,7z,10z-hexadecatrienoyl coenzyme a | mitochondrion | - | Eci2 or Eci1 | -
2, 4-Dienoyl Coenzyme A Reductase (NADPH) | H+ + NADPH + (2E,4Z,7Z,10Z)-hexadecatetraenoyl-CoA <-> NADP+ + 3z,7z,10z-hexadecatrienoyl coenzyme a | mitochondrion | - | Decr1 or Decr2 | -
Fatty Acid Beta Oxidation (C16:4->C16:3), Mitochondrial | H+ + NADPH + (2Z,4Z,7Z,10Z)-hexadecatetraenoyl-CoA -> NADP+ + 3,7,10-hexadecatrienoyl coenzyme a | mitochondrion | - | Decr1 | -
Isomerization (C16:3), Mitochondrial | 3,7,10-hexadecatrienoyl coenzyme a -> 2,7,10-hexadecatrienoyl coenzyme a | mitochondrion | - | Eci1 | -
Fatty Acid Beta Oxidation (C16:3->C14:2), Mitochondrial | h2o + CoA + NAD+ + 2,7,10-hexadecatrienoyl coenzyme a -> acetyl-coa + H+ + NADH + cis,cis-myristo-5,8-dienoyl coenzyme a | mitochondrion | - | Hadha and Hadhb | -
Acetyl Coenzyme A C-Acyltransferase | CoA + 3-oxo-cis-8-tetradecenoyl coenzyme a <-> acetyl-coa + cis-6-dodecenoyl coenzyme a | mitochondrion | - | Acaa2 or Hadhb or Scp2 | -
Acyl Coenzyme A Oxidase | o2 + cis-6-dodecenoyl coenzyme a -> hydrogen peroxide + (2-trans,6-cis)-dodeca-2,6-dienoyl-CoA | mitochondrion | - | Acox1 | -
Dodecenoyl-CoA isomerase (n-6,C14:2) | (2-trans,6-cis)-dodeca-2,6-dienoyl-CoA <-> cis,cis-3,6-dodecadienoyl coenzyme a | mitochondrion | - | Eci2 or Eci1 | -
Isomerization (C12:2), Mitochondrial | cis,cis-3,6-dodecadienoyl coenzyme a -> 2,6-dodecadienoyl coenzyme a | mitochondrion | - | Eci1 | -
Fatty Acid Beta Oxidation (C12:2->C10:1), Mitochondrial | h2o + CoA + NAD+ + 2,6-dodecadienoyl coenzyme a -> acetyl-coa + H+ + NADH + 4-cis-decenoyl-coa (c10:1 fatty acyl-coa, derived from c18:2) | mitochondrion | - | (Echs1 or Hadh) and Hadha and (Acaa2 or Hadhb) | -
Acetyl Coenzyme A C-Acyltransferase | CoA + 3-oxo-4(r),8-dimethyl-nonanoyl-coa <-> acetyl-coa + 2(r),6-dimethyl-heptanoyl coenzyme a | mitochondrion | - | Acaa2 or Hadhb or Scp2 | -
Alpha-Methylacyl Coenzyme A Racemase | 2(s),6-dimethyl-heptanoyl coenzyme a <-> 2(r),6-dimethyl-heptanoyl coenzyme a | mitochondrion | - | LOC100758278 | -
Acetyl Coenzyme A C-Acyltransferase | CoA + 3-oxo-4-methyl-pentanoyl coenzyme a <-> acetyl-coa + isobutyryl-coa | mitochondrion | - | Acaa2 or Hadhb or Scp2 | -
Beta oxidation of fatty acid | h2o + CoA + NAD+ + NADPH + FAD + 4-cis-decenoyl-coa (c10:1 fatty acyl-coa, derived from c18:2) -> acetyl-coa + NADH + NADP+ + FADH2 + octanoyl-coa (n-c8:0coa) | mitochondrion | - | Acadm or Acadl or (Acadvl and Hadha and Hadhb and Decr1 and Eci1) or LOC100773350 or Eci2 | -
Trans-2-enoyl-CoA reductase (NADPH) (C8:0) | H+ + NADPH + (2e)-octenoyl coenzyme a <-> NADP+ + octanoyl-coa (n-c8:0coa) | mitochondrion | 1.3.1.38, 1.3.1.8 | Mecr | -
mitochondrial acyl-CoA thioesterase (C8:0) | h2o + octanoyl-coa (n-c8:0coa) -> CoA + H+ + octanoate (n-c8:0) | mitochondrion | - | Acot7 or Them4 or Acot13 | -
fatty-acid--CoA ligase (n-C8:0), mitochondrial | CoA + atp c10h12n5o13p3 + octanoate (n-c8:0) -> amp c10h12n5o7p + diphosphate + octanoyl-coa (n-c8:0coa) | mitochondrion | - | LOC100767739 or LOC100767354 or Acsm3 or Acsf2 | -
Fatty Acid Beta Oxidation (C8->C6), Mitochondrial | h2o + CoA + NAD+ + FAD + octanoyl-coa (n-c8:0coa) -> acetyl-coa + H+ + NADH + FADH2 + hexanoyl-coa (n-c6:0coa) | mitochondrion | - | Acadm and Echs1 and Hadh and Acaa2 | -
Transport of Hexanoyl Coenzyme A (N-C6:0CoA) from Mitochondria into Cytosol | hexanoyl-coa (n-c6:0coa) [mitochondrion] -> hexanoyl coenzyme a (n-c6:0coenzyme a) [cytosol] | several | - | Dbi | -
Production of Hexanoylcarnitine | hexanoyl coenzyme a (n-c6:0coenzyme a) + l-carnitine <-> CoA + hexanoyl carnitine | cytosol | - | Cpt1a or Cpt1b or Cpt1c | -
acyl-CoA dehydrogenase (n-C6:0) | FAD + hexanoyl-coa (n-c6:0coa) -> FADH2 + trans-hex-2-enoyl-coa | mitochondrion | - | Acads or Acadm or Acadsb or Acadl | -
3-hydroxyacyl-CoA dehydratase (n-C6:0) | h2o + trans-hex-2-enoyl-coa <-> (S)-3-Hydroxyhexanoyl-CoA | mitochondrion | - | Hadha | -
3-hydroxyacyl-CoA dehydrogenase (n-C6:0) | NAD+ + (S)-3-Hydroxyhexanoyl-CoA -> H+ + NADH + 3-oxohexanoyl-coa | mitochondrion | - | Hadha or Ehhadh or Hadh or Hsd17b10 or Hadhb | -
acetyl-CoA C-acyltransferase (n-C6:0) | CoA + 3-oxohexanoyl-coa -> acetyl-coa + butanoyl-coa | mitochondrion | - | Acaa2 or Hadhb or Scp2 | -
Dodecenoyl-CoA isomerase (n-3,C8:1) | trans-hex-2-enoyl-coa <-> 3-hexenoyl coenzyme a | mitochondrion | - | Eci2 or Eci1 | -
Beta oxidation of fatty acid | h2o + CoA + NAD+ + 3-hexenoyl coenzyme a -> acetyl-coa + H+ + NADH + butanoyl-coa | mitochondrion | - | (Eci1 or LOC100773350 or Eci2) and Hadha and Hadhb | -
Trans-Hex-2-Enoyl Coenzyme A Reductase | H+ + NADPH + trans-hex-2-enoyl-coa <-> NADP+ + hexanoyl-coa (n-c6:0coa) | mitochondrion | - | Pecr or Mecr | -
acyl-CoA dehydrogenase (n-C8:0) | FAD + octanoyl-coa (n-c8:0coa) -> FADH2 + (2e)-octenoyl coenzyme a | mitochondrion | - | Acadm or Acadl | -
Trans-Oct-2-Enoyl Coenzyme A Reductase | NADP+ + octanoyl-coa (n-c8:0coa) <-> H+ + NADPH + (2e)-octenoyl coenzyme a | mitochondrion | - | Pecr or Mecr | -
3-hydroxyacyl-CoA dehydratase (n-C8:0) | h2o + (2e)-octenoyl coenzyme a <-> (s)-3-hydroxyoctanoyl-coa | mitochondrion | - | Hadha | -
3-hydroxyacyl-CoA dehydrogenase (n-C8:0) | NAD+ + (s)-3-hydroxyoctanoyl-coa -> H+ + NADH + 3-oxo-octanoyl coenzyme a | mitochondrion | - | Hadha or Ehhadh or Hadh or Hsd17b10 or Hadhb | -
acetyl-CoA C-acyltransferase (n-C8:0) | CoA + 3-oxo-octanoyl coenzyme a -> acetyl-coa + hexanoyl-coa (n-c6:0coa) | mitochondrion | - | Acaa2 or Hadhb or Scp2 | -
acyl-CoA dehydrogenase (n-6,C10:1) | FAD + 4-cis-decenoyl-coa (c10:1 fatty acyl-coa, derived from c18:2) -> FADH2 + 2-trans-4-cis-decadienoyl-coa | mitochondrion | - | Acadl or Acadvl or Acad9 | -
2,4 Dienoyl-CoA reductase (n-6,C10:1) | H+ + NADPH + 2-trans-4-cis-decadienoyl-coa <-> NADP+ + trans-3-decenoyl-CoA | mitochondrion | - | Decr1 | -
Beta oxidation fatty acid | h2o + CoA + NAD+ + trans-3-decenoyl-CoA -> acetyl-coa + H+ + NADH + octanoyl-coa (n-c8:0coa) | mitochondrion | - | (Eci1 or LOC100773350 or Eci2) and Hadha and Hadhb | -
2, 4-Dienoyl Coenzyme A Reductase (NADPH) | H+ + NADH + 2-trans-4-cis-decadienoyl-coa -> NAD+ + trans-3-decenoyl-CoA | mitochondrion | - | Decr1 or Decr2 | -
Dodecenoyl Coenzyme A Isomerase | 2 H+ + FAD + cis,cis-3,6-dodecadienoyl coenzyme a -> FADH2 + (2-trans,6-cis)-dodeca-2,6-dienoyl-CoA | mitochondrion | - | Ech1 or Eci1 or Eci2 | -
3-hydroxyacyl-CoA dehydratase (n-6,C12:2) | h2o + (2-trans,6-cis)-dodeca-2,6-dienoyl-CoA <-> (3s)-3-hydroxydodec-cis-6-enoyl-coa | mitochondrion | - | Hadha | -
3-hydroxyacyl-CoA dehydrogenase (n-6,C12:1) | NAD+ + (3s)-3-hydroxydodec-cis-6-enoyl-coa -> H+ + NADH + 3-oxolaur-6-cis-enoyl-coa | mitochondrion | - | Hadha or Hadh | -
acetyl-CoA C-acyltransferase (n-6,C12:1) | CoA + 3-oxolaur-6-cis-enoyl-coa -> acetyl-coa + trans4decenoyl coenzyme a | mitochondrion | - | Acaa2 or Hadhb | -
acyl-CoA dehydrogenase (n-6,C10:1) | FAD + trans4decenoyl coenzyme a -> FADH2 + cis2trans4decadienoyl coenzyme a | mitochondrion | - | Acadm or Acadl or Acadvl or Acad9 | -
3-hydroxyacyl-CoA dehydrogenase (n-6,C10:1) | H+ + NADH + cis2trans4decadienoyl coenzyme a -> NAD+ + trans-3-decenoyl-CoA | mitochondrion | - | Hadha or Hadh | -
acetyl-CoA C-acyltransferase (n-6,C12:1) | CoA + 3-oxolaur-6-cis-enoyl-coa -> acetyl-coa + 4-cis-decenoyl-coa (c10:1 fatty acyl-coa, derived from c18:2) | mitochondrion | - | Acaa2 or Hadhb | -
Fatty Acid Beta Oxidation (C14:2->C12:2), Mitochondrial | h2o + CoA + NAD+ + FAD + cis,cis-myristo-5,8-dienoyl coenzyme a -> acetyl-coa + H+ + NADH + FADH2 + cis,cis-3,6-dodecadienoyl coenzyme a | mitochondrion | - | Acadvl and Hadha and Hadhb | -
acyl-CoA dehydrogenase (n-6,C14:2) | FAD + cis,cis-myristo-5,8-dienoyl coenzyme a -> FADH2 + trans-2-cis,cis-5,8-tetradecatrienoyl coenzyme a | mitochondrion | - | Acadm or Acadl | -
3-hydroxyacyl-CoA dehydratase (n-6,C14:2) | h2o + trans-2-cis,cis-5,8-tetradecatrienoyl coenzyme a <-> 3(s)-hydroxy-5z,8z-tetradecadienoyl coenzyme a | mitochondrion | - | Hadha | -
3-hydroxyacyl-CoA dehydrogenase (n-6,C14:2) | NAD+ + 3(s)-hydroxy-5z,8z-tetradecadienoyl coenzyme a -> H+ + NADH + 3-oxo-cis,cis-5,8-tetradecadienoyl-coa | mitochondrion | - | Hadha | -
acetyl-CoA C-acyltransferase (n-6,C14:2) | CoA + 3-oxo-cis,cis-5,8-tetradecadienoyl-coa -> acetyl-coa + cis,cis-3,6-dodecadienoyl coenzyme a | mitochondrion | - | Acaa2 or Hadhb | -
Dodecenoyl Coenzyme A Isomerase | trans-2-cis,cis-5,8-tetradecatrienoyl coenzyme a <-> (3e,5z,8z)-tetradecatrienoyl coenzyme a | mitochondrion | - | Eci1 or Eci2 or Ehhadh | -
RE3000M | (3e,5z,8z)-tetradecatrienoyl coenzyme a <-> trans-2-cis,cis-4,8-tetradecatrienoyl coenzyme a | mitochondrion | - | Ech1 | -
2,4-Dienoyl Coenzyme A Reductase (NADPH) | H+ + NADPH + trans-2-cis,cis-4,8-tetradecatrienoyl coenzyme a <-> NADP+ + trans-3-cis-8-tetradecadienoyl coenzyme a | mitochondrion | - | Decr1 | -
Dodecenoyl Coenzyme A Isomerase | trans-2-cis-8-tetradecadienoyl coenzyme a <-> trans-3-cis-8-tetradecadienoyl coenzyme a | mitochondrion | - | Eci1 or Eci2 or Ehhadh | -
Medium-Chain Acyl Coenzyme A Dehydrogenase | o2 + 4z,7z,10z-hexadecatrienoyl coenzyme a -> hydrogen peroxide + (2E,4Z,7Z,10Z)-hexadecatetraenoyl-CoA | mitochondrion | - | Acadvl or Acadl or Acadm or Acad9 | -
acetyl-CoA C-acyltransferase (n-3,C18:4) | CoA + 3-oxo-(6Z,9Z,12Z,15Z)-ocatadecatetraenoyl-CoA -> acetyl-coa + (4Z,7Z,10Z,13Z)-hexadecatetraenoyl-CoA | mitochondrion | - | Acaa2 or Hadhb | -
acyl-CoA dehydrogenase (n-3,C16:4) | FAD + (4Z,7Z,10Z,13Z)-hexadecatetraenoyl-CoA -> FADH2 + (2Z,4Z,7Z,10Z,13Z)-hexadecapentenoyl-CoA | mitochondrion | - | Acadl or Acadvl or Acad9 | -
2,4 Dienoyl-CoA reductase (n-3,C16:4) | H+ + NADPH + (2Z,4Z,7Z,10Z,13Z)-hexadecapentenoyl-CoA <-> NADP+ + (3Z,7Z,10Z,13Z)-hexadecatetraenoyl-CoA | mitochondrion | - | Decr1 | -
Dodecenoyl-CoA isomerase (n-3,C16:4) | 2,7,10,13-hexadecatetraenoyl coenzyme a <-> (3Z,7Z,10Z,13Z)-hexadecatetraenoyl-CoA | mitochondrion | - | Eci2 or Eci1 | -
acyl-CoA dehydrogenase (n-7,C14:1) | FAD + cis-7-tetradecenoyl-CoA <-> FADH2 + trans,cis-myristo-2,7-dienoyl coenzyme a | mitochondrion | - | Acadm or Acadl or Acadvl or Acad9 | -
3-hydroxyacyl-CoA dehydratase (n-7,C14:1) | h2o + trans,cis-myristo-2,7-dienoyl coenzyme a <-> (S)-3-hydroxy-(7Z)-tetradecenoyl-CoA | mitochondrion | - | Hadha | -
3-hydroxyacyl-CoA dehydrogenase (n-7,C14:1) | NAD+ + (S)-3-hydroxy-(7Z)-tetradecenoyl-CoA <-> H+ + NADH + 3-oxomyrist-7-enoyl coenzyme a | mitochondrion | - | Hsd17b10 or Hadha or Hadh | -
Transport of 3-Hydroxytetradecenoyl Coenzyme A from Mitochondria into Cytosol | (S)-3-hydroxy-(7Z)-tetradecenoyl-CoA [mitochondrion] <-> (S)-3-hydroxy-(7Z)-tetradecenoyl-CoA [cytosol] | several | - | Dbi | -
Production of 3-Hydroxytetradecenoyl Carnitine | l-carnitine + (S)-3-hydroxy-(7Z)-tetradecenoyl-CoA <-> CoA + 3-hydroxy tetradecenoyl-7-carnitine | cytosol | - | Cpt1a or Cpt1b or Cpt1c | -
Excretion of 3-Hydroxy Tetradecenoyl-7-Carnitine | 3-hydroxy tetradecenoyl-7-carnitine [cytosol] -> 3-hydroxy tetradecenoyl-7-carnitine [extracellular space] | several | - | LOC100755796 | -
Beta oxidation fatty acid | h2o + CoA + NAD+ + FAD + cis-7-tetradecenoyl-CoA -> acetyl-coa + H+ + NADH + FADH2 + (5e)c12:1 fatty acyl-coa, derived from c18:1 | mitochondrion | - | Acadl and Hadha and Hadhb | -
Beta oxidation fatty acid | h2o + CoA + NAD+ + FAD + (5e)c12:1 fatty acyl-coa, derived from c18:1 -> acetyl-coa + H+ + NADH + FADH2 + trans-3-decenoyl-CoA | mitochondrion | - | (Acadm or Acadl or Acadvl) and Hadha and Hadhb | -
acyl-CoA dehydrogenase (n-5,C12:1) | FADH2 + (5z)-dodecenoyl-coa <-> FAD + trans,cis-dodeca-2,5-dienoyl coenzyme a | mitochondrion | - | Acadl or Acadvl or Acad9 | -
RE2915M | FADH2 + trans,cis-dodeca-2,5-dienoyl coenzyme a <-> FAD + (5z)-dodecenoyl-coa | mitochondrion | - | Acadm or Acadl or Acadsb or Acad11 | -
Fatty Acid Beta Oxidation (C12:1->C10:1), Mitochondrial | h2o + CoA + NAD+ + FAD + (5z)-dodecenoyl-coa -> acetyl-coa + H+ + NADH + FADH2 + trans-3-decenoyl-CoA | mitochondrion | - | Acadm and Echs1 and Hadh and Acaa2 | -
Dodecenoyl Coenzyme A Isomerase | trans-dodec-2-enoyl-coa <-> (5z)-dodecenoyl-coa | mitochondrion | - | Ech1 or Eci1 or Eci2 | -
acyl-CoA dehydrogenase (n-3,C8:1) | FAD + 5-octenoyl coenzyme a -> FADH2 + (2e,5z)-octadienoyl-coa | mitochondrion | - | Acads or Acadm or Acadsb or Acadl | -
3-hydroxyacyl-CoA dehydratase (n-3,C8:1) | h2o + (2e,5z)-octadienoyl-coa <-> 3(S)-hydroxy-(5Z)-Octenoyl-CoA | mitochondrion | - | Hadha | -
3-hydroxyacyl-CoA dehydrogenase (n-3,C8:1) | NAD+ + 3(S)-hydroxy-(5Z)-Octenoyl-CoA -> H+ + NADH + 3-oxo-(5Z)-Octenoyl-CoA | mitochondrion | - | Hadha | -
acetyl-CoA C-acyltransferase (n-3,C8:1) | CoA + 3-oxo-(5Z)-Octenoyl-CoA -> acetyl-coa + 3-hexenoyl coenzyme a | mitochondrion | - | Acaa2 or Hadhb | -
Fatty Acid Beta Oxidation (C8:1->C6:1), Mitochondrial | h2o + CoA + NAD+ + FAD + 5-octenoyl coenzyme a -> acetyl-coa + H+ + NADH + FADH2 + 3-hexenoyl coenzyme a | mitochondrion | - | Acadm and Echs1 and Hadh and Acaa2 | -
3-hydroxyacyl-CoA dehydratase (n-3,C12:3) | h2o + (2e,6z,9z)-dodecatrienoyl-coa <-> (S)-3-hydroxy-(6Z,9Z)-dodecadienoyl-CoA | mitochondrion | - | Hadha | -
3-hydroxyacyl-CoA dehydrogenase (n-3,C12:3) | NAD+ + (S)-3-hydroxy-(6Z,9Z)-dodecadienoyl-CoA -> H+ + NADH + (S)-3-hydroxy-(6Z,9Z)-dodecadienoyl-CoA | mitochondrion | - | Hadha | -
acetyl-CoA C-acyltransferase (n-3,C12:3) | CoA + (S)-3-hydroxy-(6Z,9Z)-dodecadienoyl-CoA -> acetyl-coa + (4z,7z)-decadienoyl-coa | mitochondrion | - | Acaa2 or Hadhb | -
acyl-CoA dehydrogenase (n-3,C10:2) | FAD + (4z,7z)-decadienoyl-coa -> FADH2 + 2-trans-4-cis-7-cis-decatrienoyl-coa | mitochondrion | - | Acadl or Acadvl or Acad9 | -
2,4 Dienoyl-CoA reductase (n-3,C10:2) | H+ + NADPH + 2-trans-4-cis-7-cis-decatrienoyl-coa <-> NADP+ + (3z,7z)-decadienoyl-coa | mitochondrion | - | Decr1 | -
Dodecenoyl-CoA isomerase (n-3,C10:2) | 2-trans-7-cis-decadienoyl-coa <-> (3z,7z)-decadienoyl-coa | mitochondrion | - | Eci2 or Eci1 | -
3-hydroxyacyl-CoA dehydratase (n-3,C18:4) | h2o + (2Z,6Z,9Z,12Z,15Z)-octadecapentenoyl-CoA <-> (S)-3-hydroxy-(6Z,9Z,12Z,15Z)-ocatadecatetraenoyl-CoA | peroxisome | - | Hsd17b4 or Ehhadh | -
3-hydroxyacyl-CoA dehydratase (n-6,C18:3) | h2o + (2Z,6Z,9Z,12Z)-octadecatetraenoyl-CoA <-> (S)-3-hydroxy-(6Z,9Z,12Z,15Z)-ocatadecatetraenoyl-CoA | peroxisome | - | Hsd17b4 or Ehhadh | -
3-hydroxyacyl-CoA dehydrogenase (n-6,C18:3) | NAD+ + (S)-3-hydroxy-(6Z,9Z,12Z,15Z)-ocatadecatetraenoyl-CoA -> H+ + NADH + 3-oxo-(6Z,9Z,12Z,15Z)-ocatadecatetraenoyl-CoA | peroxisome | - | Hsd17b4 or Ehhadh | -
acetyl-CoA C-acyltransferase (n-3,C18:4) | CoA + 3-oxo-(6Z,9Z,12Z,15Z)-ocatadecatetraenoyl-CoA -> acetyl-coa + (4Z,7Z,10Z,13Z)-hexadecatetraenoyl-CoA | peroxisome | - | LOC100754813 or LOC100753943 | -
acyl-CoA oxidase (n-3,C16:4) | o2 + (4Z,7Z,10Z,13Z)-hexadecatetraenoyl-CoA -> hydrogen peroxide + (2Z,4Z,7Z,10Z,13Z)-hexadecapentenoyl-CoA | peroxisome | - | Acox1 | -
2,4 Dienoyl-CoA reductase (n-3,C16:4) | H+ + NADPH + (2Z,4Z,7Z,10Z,13Z)-hexadecapentenoyl-CoA <-> NADP+ + (3Z,7Z,10Z,13Z)-hexadecatetraenoyl-CoA | peroxisome | - | Decr2 or Pecr | -
Dodecenoyl-CoA isomerase (n-3,C16:4) | (2Z,7Z,10Z,13Z)-hexadecatetraenoyl-CoA <-> (3Z,7Z,10Z,13Z)-hexadecatetraenoyl-CoA | peroxisome | - | Eci2 or Ehhadh | -
Isomerization (C16:4), Peroxisomal | (3Z,7Z,10Z,13Z)-hexadecatetraenoyl-CoA -> (2Z,7Z,10Z,13Z)-hexadecatetraenoyl-CoA | peroxisome | - | Ehhadh or Eci2 | -
3-hydroxyacyl-CoA dehydratase (n-3,C16:3) | h2o + (2Z,7Z,10Z,13Z)-hexadecatetraenoyl-CoA <-> (S)-3-hydroxy-(7Z,10Z,13Z)-hexadecatrienoyl-CoA | peroxisome | - | Hsd17b4 or Ehhadh | -
3-hydroxyacyl-CoA dehydrogenase (n-3,C16:3) | NAD+ + (S)-3-hydroxy-(7Z,10Z,13Z)-hexadecatrienoyl-CoA -> H+ + NADH + 3-oxo-(7Z,10Z,13Z)-hexadecatrienoyl-CoA | peroxisome | - | Hsd17b4 or Ehhadh | -
acetyl-CoA C-acyltransferase (n-3,C16:3) | CoA + 3-oxo-(7Z,10Z,13Z)-hexadecatrienoyl-CoA -> acetyl-coa + cis,cis,cis-5,8,11-tetradecatrienoyl-coa | peroxisome | - | LOC100754813 or LOC100753943 | -
acyl-CoA oxidase (n-3,C14:3) | o2 + cis,cis,cis-5,8,11-tetradecatrienoyl-coa -> hydrogen peroxide + (2Z,5Z,8Z,11Z)-tetradecatetraenoyl-CoA | peroxisome | - | Acox1 | -
3-hydroxyacyl-CoA dehydratase (n-3,C14:3) | h2o + (2Z,5Z,8Z,11Z)-tetradecatetraenoyl-CoA <-> (S)-3-hydroxy-(5Z,8Z,11Z)-tetradecatrienoyl-CoA | peroxisome | - | Hsd17b4 or Ehhadh | -
3-hydroxyacyl-CoA dehydrogenase (n-3,C14:3) | NAD+ + (S)-3-hydroxy-(5Z,8Z,11Z)-tetradecatrienoyl-CoA -> H+ + NADH + 3-oxo-(5Z,8Z,11Z)-tetradecatrienoyl-CoA | peroxisome | - | Hsd17b4 or Ehhadh | -
acetyl-CoA C-acyltransferase (n-3,C14:3) | CoA + 3-oxo-(5Z,8Z,11Z)-tetradecatrienoyl-CoA -> acetyl-coa + cis,cis,cis-3,6,9-dodecatrienoyl-coa | peroxisome | - | LOC100754813 or LOC100753943 | -
Dodecenoyl-CoA isomerase (n-3,C12:3) | (2e,6z,9z)-dodecatrienoyl-coa <-> cis,cis,cis-3,6,9-dodecatrienoyl-coa | peroxisome | - | Eci2 or Ehhadh | -
Beta oxidation of fatty acid | h2o + CoA + NAD+ + cis,cis,cis-3,6,9-dodecatrienoyl-coa -> H+ + acetyl-coa + NADH + (4z,7z)-decadienoyl-coa | peroxisome | - | Hsd17b4 or (Ehhadh and Scp2) or LOC100753943 or LOC100754813 | -
carnitine O-acetyltransferase, reverse direction, peroxisomal | acetyl-coa + l-carnitine <-> CoA + o acetylcarnitine c9h17no4 | peroxisome | 2.3.1.7 | Crat | -
Acetyl Coenzyme A C-Acyltransferase | CoA + 3-ketopalmitoleoyl-CoA <-> acetyl-coa + cis-7-tetradecenoyl-CoA | peroxisome | - | LOC100754813 or Scp2 | -
Acetyl Coenzyme A C-Acyltransferase | CoA + 3-oxomyrist-7-enoyl coenzyme a <-> acetyl-coa + (5z)-dodecenoyl-coa | peroxisome | - | LOC100754813 or Scp2 | -
Acetyl Coenzyme A C-Acyltransferase | 2 H+ + CoA + (6Z,9Z,12Z,15Z,18Z)-3-oxotetracosapentaenoyl-CoA(4-) <-> acetyl-coa + adrenyl coenzyme a | peroxisome | - | LOC100754813 or Scp2 | -
fatty acyl-CoA desaturase (n-C22:4CoA -> n-C22:5CoA) | o2 + H+ + NADH + adrenyl coenzyme a -> 2 h2o + NAD+ + docosa-4,7,10,13,16-pentaenoyl coenzyme a | peroxisome | - | Fads2 or Fads3 | -
acyl-CoA oxidase (n-3,C22:5) | o2 + docosa-4,7,10,13,16-pentaenoyl coenzyme a -> hydrogen peroxide + (2Z,4Z,7Z,10Z,13Z,16Z)-docosahexaenoyl-CoA | peroxisome | - | Acox1 | -
2,4 Dienoyl-CoA reductase (n-3,C22:5) | H+ + NADPH + (2Z,4Z,7Z,10Z,13Z,16Z)-docosahexaenoyl-CoA <-> NADP+ + (3Z,7Z,10Z,13Z,16Z)-docosapentaenoyl-CoA | peroxisome | - | Decr2 or Pecr | -
Dodecenoyl-CoA isomerase (n-3,C22:5) | 2e,7z,10z,13z,16z-docosapentaenoyl-coa <-> (3Z,7Z,10Z,13Z,16Z)-docosapentaenoyl-CoA | peroxisome | - | Eci2 or Ehhadh | -
peroxisomal acyl-CoA thioesterase (C22:4) | h2o + adrenyl coenzyme a -> H+ + CoA + adrenic acid; 7z,10z,13z,16z-docosatetraenoic acid | peroxisome | 3.1.2.- | LOC100761464 or LOC100773433 or Acot11 or Acot13 or Acot9 or Yod1 or Acot6 or LOC100774836 | -
fatty-acid--CoA ligase (n-C22:4) | CoA + atp c10h12n5o13p3 + adrenic acid; 7z,10z,13z,16z-docosatetraenoic acid -> diphosphate + adrenyl coenzyme a + amp c10h12n5o7p | peroxisome | - | Acsl1 or Acsl3 or Slc27a2 or Slc27a2 or Acsl4 or Acsl6 or LOC100772169 or Acsbg2 or Acsl5 or LOC100773414 | -
Dodecenoyl Coenzyme A Isomerase | trans-dodec-2-enoyl-coa <-> (5z)-dodecenoyl-coa | peroxisome | - | Ehhadh or Eci1 or Eci2 | -
RE2914X | FAD + cis-7-tetradecenoyl-CoA <-> FADH2 + trans,cis-myristo-2,7-dienoyl coenzyme a | peroxisome | - | Acox1 or Acox3 | -
Enoyl Coenzyme A Hydratase | h2o + trans,cis-myristo-2,7-dienoyl coenzyme a <-> (S)-3-hydroxy-(7Z)-tetradecenoyl-CoA | peroxisome | - | Ehhadh | -
3-Hydroxyacyl Coenzyme A Dehydrogenase | NAD+ + (S)-3-hydroxy-(7Z)-tetradecenoyl-CoA <-> H+ + NADH + 3-oxomyrist-7-enoyl coenzyme a | peroxisome | - | Hsd17b4 or Ehhadh | -
acyl-CoA oxidase (n-3,C10:2) | o2 + (4z,7z)-decadienoyl-coa -> hydrogen peroxide + 2-trans-4-cis-7-cis-decatrienoyl-coa | peroxisome | - | Acox1 | -
2,4 Dienoyl-CoA reductase (n-3,C10:2) | H+ + NADPH + 2-trans-4-cis-7-cis-decatrienoyl-coa <-> NADP+ + (3z,7z)-decadienoyl-coa | peroxisome | - | Decr2 or Pecr | -
Dodecenoyl-CoA isomerase (n-3,C10:2) | 2-trans-7-cis-decadienoyl-coa <-> (3z,7z)-decadienoyl-coa | peroxisome | - | Eci2 or Ehhadh | -
Isomerization (C10:2), Peroxisomal | (3z,7z)-decadienoyl-coa <-> 2-trans-7-cis-decadienoyl-coa | peroxisome | - | Ehhadh or Eci2 | -
3-hydroxyacyl-CoA dehydratase (n-3,C10:2) | h2o + 2-trans-7-cis-decadienoyl-coa <-> (S)-3-hydroxy-(7Z)-decanoyl-CoA | peroxisome | - | Hsd17b4 or Ehhadh | -
3-hydroxyacyl-CoA dehydrogenase (n-3,C10:2) | NAD+ + (S)-3-hydroxy-(7Z)-decanoyl-CoA -> H+ + NADH + (S)-3-oxo-(7Z)-decanoyl-CoA | peroxisome | - | Hsd17b4 or Ehhadh | -
acetyl-CoA C-acyltransferase (n-3,C10:2) | CoA + (S)-3-oxo-(7Z)-decanoyl-CoA -> acetyl-coa + 5-octenoyl coenzyme a | peroxisome | - | LOC100754813 or LOC100753943 | -
acyl-CoA oxidase (n-3,C8:1) | o2 + 5-octenoyl coenzyme a -> hydrogen peroxide + (2e,5z)-octadienoyl-coa | peroxisome | - | Acox1 | -
3-hydroxyacyl-CoA dehydratase (n-3,C8:1) | h2o + (2e,5z)-octadienoyl-coa <-> 3(S)-hydroxy-(5Z)-Octenoyl-CoA | peroxisome | - | Hsd17b4 or Ehhadh | -
3-hydroxyacyl-CoA dehydrogenase (n-3,C8:1) | NAD+ + 3(S)-hydroxy-(5Z)-Octenoyl-CoA -> H+ + NADH + 3-oxo-(5Z)-Octenoyl-CoA | peroxisome | - | Hsd17b4 or Ehhadh | -
acetyl-CoA C-acyltransferase (n-3,C8:1) | CoA + 3-oxo-(5Z)-Octenoyl-CoA -> acetyl-coa + 3-hexenoyl coenzyme a | peroxisome | - | LOC100754813 or LOC100753943 | -
Dodecenoyl-CoA isomerase (n-3,C8:1) | trans-hex-2-enoyl-coa <-> 3-hexenoyl coenzyme a | peroxisome | - | Eci2 or Ehhadh | -
Isomerization (C6:1), Peroxisomal | 3-hexenoyl coenzyme a <-> trans-hex-2-enoyl-coa | peroxisome | - | Ehhadh or Eci2 | -
3-hydroxyacyl-CoA dehydratase (n-C6:0) | h2o + trans-hex-2-enoyl-coa <-> (S)-3-Hydroxyhexanoyl-CoA | peroxisome | - | Hsd17b4 or Ehhadh | -
3-hydroxyacyl-CoA dehydrogenase (n-C6:0) | NAD+ + (S)-3-Hydroxyhexanoyl-CoA -> H+ + NADH + 3-oxohexanoyl-coa | peroxisome | - | Hsd17b4 or Ehhadh | -
acetyl-CoA C-acyltransferase (n-C6:0) | CoA + 3-oxohexanoyl-coa -> acetyl-coa + butanoyl-coa | peroxisome | - | LOC100754813 or LOC100753943 | -
Butanoyl-CoA:oxygen 2-oxidoreductase | o2 + butanoyl-coa -> hydrogen peroxide + crotonoyl-coa | peroxisome | - | Acox1 | -
Beta oxidation of fatty acid | l-carnitine + 5-octenoyl coenzyme a -> CoA + c8:1fatty acyl-carnitine, derived from c18:3 | peroxisome | - | Crat or Crot | -
Beta oxidation of fatty acid | c8:1fatty acyl-carnitine, derived from c18:3 [peroxisome] -> c8:1fatty acyl-carnitine, derived from c18:3 [cytosol] | several | - | - | -
Beta oxidation of fatty acid | c8:1fatty acyl-carnitine, derived from c18:3 [cytosol] -> c8:1fatty acyl-carnitine, derived from c18:3 [mitochondrion] | several | - | Slc25a20 | -
C8:1 (from C18:3) transport into the mitochondria | CoA + c8:1fatty acyl-carnitine, derived from c18:3 -> l-carnitine + 5-octenoyl coenzyme a | mitochondrion | - | Cpt2 | -
Carnitine O-Acetyltransferase | CoA + tetradecanoylcarnitine <-> l-carnitine + tetradecanoyl-coa (n-c14:0coa) | mitochondrion | - | Crat or Cpt2 | -
Transport of 11-Octadecenoyl Carnitine into the Mitochondrial Matrix | CoA + 11-octadecenoyl carnitine <-> l-carnitine + cis-vaccenoyl CoA | mitochondrion | - | Cpt2 | -
Palmitoyl-CoA:L-carnitine O-palmitoyltransferase Fatty acid metabolism EC:2.3.1.21 | l-carnitine + palmitoyl-coa (n-c16:0coa) <-> CoA + L-Palmitoylcarnitine | mitochondrion | 2.3.1.21 | Cpt1a and Cpt2 | -
C160 transport into the mitochondria | CoA + L-Palmitoylcarnitine -> l-carnitine + palmitoyl-coa (n-c16:0coa) | mitochondrion | 2.3.1.21 | Cpt2 | -
Palmitoyl Coenzyme A:L-Carnitine O-Palmitoyltransferase | 2 H+ + l-carnitine + hexadec-2-enoyl-CoA <-> CoA + L-Palmitoylcarnitine | mitochondrion | - | Cpt1a or Cpt2 | -
Fatty Acid Beta Oxidation (C16->C16Oh), Mitochondrial | h2o + FAD + palmitoyl-coa (n-c16:0coa) -> FADH2 + 3-hydroxyhexadecanoylcoa | mitochondrion | - | Acadvl and Hadha | -
(S)-3-Hydroxyhexadecanoyl-CoA:NAD+ oxidoreductase Fatty acid elongation in mitochondria / Fatty acid metabolism EC:1.1.1.211 EC:1.1.1.35 | NAD+ + 3-hydroxyhexadecanoylcoa -> H+ + NADH + 3-oxohexadecanoyl-coa | mitochondrion | - | Hadha or Ehhadh or Hadh | -
myristoyl-CoA:acetylCoA C-myristoyltransferase Fatty acid elongation in mitochondria / Fatty acid metabolism EC:2.3.1.16 | CoA + 3-oxohexadecanoyl-coa -> acetyl-coa + tetradecanoyl-coa (n-c14:0coa) | mitochondrion | - | Hadhb or Scp2 | -
acyl-CoA dehydrogenase (n-C14:0) | FAD + tetradecanoyl-coa (n-c14:0coa) -> FADH2 + (2e)-tetradecenoyl coenzyme a | mitochondrion | - | Acadm or Acadl or Acadvl or Acad9 | -
3-hydroxyacyl-CoA dehydratase (n-C14:0) | h2o + (2e)-tetradecenoyl coenzyme a <-> (s)-3-hydroxytetradecanoyl-coa | mitochondrion | - | Hadha | -
3-hydroxyacyl-CoA dehydrogenase (n-C14:0) | NAD+ + (s)-3-hydroxytetradecanoyl-coa -> H+ + NADH + 3-oxotetradecanoyl-coa | mitochondrion | - | Hadha or Ehhadh or Hadh or Hsd17b10 or Hadhb | -
acetyl-CoA C-acyltransferase (n-C14:0) | CoA + 3-oxotetradecanoyl-coa -> acetyl-coa + dodecanoyl-coa (n-c12:0coa) | mitochondrion | - | Acaa2 or Hadhb or Scp2 | -
acyl-CoA dehydrogenase (n-C12:0) | FAD + dodecanoyl-coa (n-c12:0coa) -> FADH2 + trans-dodec-2-enoyl-coa | mitochondrion | - | Acadm or Acadl or Acadvl | -
3-hydroxyacyl-CoA dehydratase (n-C12:0) | h2o + trans-dodec-2-enoyl-coa <-> (s)-3-hydroxydodecanoyl-coa | mitochondrion | - | Hadha | -
3-hydroxyacyl-CoA dehydrogenase (n-C12:0) | NAD+ + (s)-3-hydroxydodecanoyl-coa -> H+ + NADH + 3-oxododecanoyl-coa | mitochondrion | - | Hadha or Ehhadh or Hadh or Hsd17b10 or Hadhb | -
acetyl-CoA C-acyltransferase (n-C12:0) | CoA + 3-oxododecanoyl-coa -> acetyl-coa + decanoyl-coa (n-c10:0coa) | mitochondrion | - | Acaa2 or Hadhb | -
mitochondrial acyl-CoA thioesterase (C10:0) | h2o + decanoyl-coa (n-c10:0coa) -> CoA + H+ + decanoate (n-c10:0) | mitochondrion | - | Acot7 or Them4 or Acot13 | -
fatty-acid--CoA ligase (n-C10:0), mitochondrial | CoA + atp c10h12n5o13p3 + decanoate (n-c10:0) -> amp c10h12n5o7p + diphosphate + decanoyl-coa (n-c10:0coa) | mitochondrion | - | LOC100767739 or LOC100755056 or Acsm3 or LOC100767354 or LOC100755162 | -
acyl-CoA dehydrogenase (n-C10:0) | FAD + decanoyl-coa (n-c10:0coa) -> FADH2 + trans-dec-2-enoyl-coa | mitochondrion | - | Acadm or Acadl or Acadvl | -
dodecenoyl-Coenzyme A delta isomerase | trans-dodec-2-enoyl-coa <-> 3Z-dodecenoyl-CoA | mitochondrion | - | Eci1 or LOC100773350 or Eci2 | -
Beta oxidation fatty acid | h2o + CoA + NAD+ + 3Z-dodecenoyl-CoA -> acetyl-coa + H+ + NADH + decanoyl-coa (n-c10:0coa) | mitochondrion | - | (Eci1 or LOC100773350 or Eci2) and Hadha and Hadhb | -
trans-Dodec-2-enoyl-CoA reductase Fatty acid elongation in mitochondria EC:1.3.1.38 | NADP+ + dodecanoyl-coa (n-c12:0coa) <-> H+ + NADPH + trans-dodec-2-enoyl-coa | mitochondrion | - | Pecr or Mecr | -
trans-Tetradec-2-enoyl-CoA reductase Fatty acid elongation in mitochondria EC:1.3.1.38 | NADP+ + tetradecanoyl-coa (n-c14:0coa) <-> H+ + NADPH + (2e)-tetradecenoyl coenzyme a | mitochondrion | - | Pecr or Mecr | -
(S)-3-Hydroxytetradecanoyl-CoA hydro-lyase Fatty acid elongation in mitochondria / Fatty acid metabolism EC:4.2.1.17 | h2o + (2e)-tetradecenoyl coenzyme a -> (s)-3-hydroxytetradecanoyl-coa | mitochondrion | - | Hadha or Echs1 or Ehhadh | -
Beta oxidation of long chain fatty acid | h2o + CoA + NAD+ + FAD + tetradecanoyl-coa (n-c14:0coa) -> acetyl-coa + H+ + NADH + FADH2 + dodecanoyl-coa (n-c12:0coa) | mitochondrion | - | Acadl and (Echs1 or Hadh or Hadha) and (Acaa2 or Hadhb) | -
Medium-Chain Acyl Coenzyme A Dehydrogenase | FAD + tetradecanoyl-coa (n-c14:0coa) -> FADH2 + (2e)-tetradecenoyl coenzyme a | mitochondrion | - | Acadvl or Acadl or Acadm or Acad9 | -
acyl-CoA dehydrogenase (n-C16:0) | FAD + palmitoyl-coa (n-c16:0coa) -> FADH2 + trans-hexadec-2-enoyl-coa | mitochondrion | - | Acadm or Acadl or Acadvl or Acad9 | -
3-hydroxyacyl-CoA dehydratase (n-C16:0) | h2o + trans-hexadec-2-enoyl-coa <-> (s)-3-hydroxyhexadecanoyl-coa | mitochondrion | - | Hadha | -
3-hydroxyacyl-CoA dehydrogenase (n-C16:0) | NAD+ + (s)-3-hydroxyhexadecanoyl-coa -> H+ + NADH + 3-oxohexadecanoyl-coa | mitochondrion | - | Hsd17b10 or Hadha or Hadh | -
Beta Oxidation Fatty Acid | 4 h2o + 4 CoA + 4 NAD+ + 3 FAD + trans-hexadec-2-enoyl-coa -> 4 acetyl-coa + 4 H+ + 4 NADH + 3 FADH2 + octanoyl-coa (n-c8:0coa) | mitochondrion | - | Acadm or Acads | -
Trans-Hexadec-2-Enoyl Coenzyme A Reductase | NADP+ + palmitoyl-coa (n-c16:0coa) <-> H+ + NADPH + trans-hexadec-2-enoyl-coa | mitochondrion | - | Pecr or Mecr | -
Palmitoyl Coenzyme A:Oxygen 2-Oxidoreductase | FAD + palmitoyl-coa (n-c16:0coa) -> FADH2 + trans-hexadec-2-enoyl-coa | mitochondrion | - | Acadvl or Acadl or Acadm | -
acyl-CoA dehydrogenase (n-c18:1(n-7)) | FAD + cis-vaccenoyl CoA -> FADH2 + (2E,9Z)-octadecadienoyl-CoA(4-) | mitochondrion | - | Acadm or Acadl or Acadvl or Acad9 | -
Enoyl Coenzyme A Hydratase | h2o + (2E,9Z)-octadecadienoyl-CoA(4-) -> (s)-3-hydroxy-11-cis-octadecenoyl coenzyme a | mitochondrion | - | Hadha or Echs1 | -
3-Hydroxyacyl Coenzyme A Dehydrogenase | NAD+ + (s)-3-hydroxy-11-cis-octadecenoyl coenzyme a -> H+ + NADH + (11Z)-3-oxooctadecenoyl-CoA | mitochondrion | - | Hsd17b10 or Hadha or Hadh | -
Acetyl Coenzyme A C-Acyltransferase | CoA + (11Z)-3-oxooctadecenoyl-CoA -> acetyl-coa + hexadec-2-enoyl-CoA | mitochondrion | - | Hadha or Hadhb or Acaa2 | -
acyl-CoA dehydrogenase (n-9,C16:1) | FAD + hexadec-2-enoyl-CoA <-> FADH2 + trans,cis-hexadeca-2,9-dienoyl coenzyme a | mitochondrion | - | Acadm or Acadl or Acadvl or Acad9 | -
3-hydroxyacyl-CoA dehydratase (n-9,C16:1) | h2o + trans,cis-hexadeca-2,9-dienoyl coenzyme a <-> (S)-3-hydroxy-(9Z)-hexadecenoyl-CoA | mitochondrion | - | Echs1 or Hadha or Ehhadh | -
3-hydroxyacyl-CoA dehydrogenase (n-9,C16:1) | NAD+ + (S)-3-hydroxy-(9Z)-hexadecenoyl-CoA <-> H+ + NADH + 3-ketopalmitoleoyl-CoA | mitochondrion | - | Hadha or Ehhadh or Hadh or Hsd17b10 or Hadhb | -
mitochondrial acyl-CoA thioesterase (C16:1) | h2o + hexadec-2-enoyl-CoA -> CoA + H+ + hexadecenoate (n-c16:1) | mitochondrion | - | Acot7 or Acot9 or Acot13 or Them4 or Them5 or Acot11 | -
Long-Chain-Fatty-Acid- Coenzyme A Ligase | CoA + atp c10h12n5o13p3 + hexadecenoate (n-c16:1) -> amp c10h12n5o7p + diphosphate + hexadec-2-enoyl-CoA | mitochondrion | - | Acsl3 | -
Beta oxidation fatty acid | h2o + CoA + NAD+ + hexadec-2-enoyl-CoA -> acetyl-coa + H+ + NADH + tetradecanoyl-coa (n-c14:0coa) | mitochondrion | - | Hadha and Hadhb | -
3-hydroxyacyl-CoA dehydratase (n-c18:1(n-7)) | h2o + (2E,9Z)-octadecadienoyl-CoA(4-) <-> (S)-3-hyroxy-(9Z)-octadecenoyl-CoA | mitochondrion | - | Hadha or Echs1 or Ehhadh | -
3-hydroxyacyl-CoA dehydrogenase (n-c18:1(n-7)) | NAD+ + (S)-3-hyroxy-(9Z)-octadecenoyl-CoA -> H+ + NADH + 3-oxo-(9Z)-octadecenoyl-CoA | mitochondrion | - | Hadha or Ehhadh or Hadh or Hsd17b10 or Hadhb | -
acetyl-CoA C-acyltransferase (n-9,C18:1) | CoA + 3-oxo-(9Z)-octadecenoyl-CoA -> acetyl-coa + 7z-hexadecenoyl coenzyme a | mitochondrion | - | Acaa2 or Hadhb | -
Beta oxidation fatty acid | h2o + CoA + NAD+ + FAD + 7z-hexadecenoyl coenzyme a -> acetyl-coa + H+ + NADH + FADH2 + (5Z)-tetradecenoyl-CoA(4-) | mitochondrion | - | (Acadvl or Acadl) and Hadha and Hadhb | -
acyl-CoA dehydrogenase (n-5,C14:1) | FAD + (5Z)-tetradecenoyl-CoA(4-) -> FADH2 + trans,cis-myristo-2,5-dienoyl coenzyme a | mitochondrion | - | Acadm or Acadl or Acadvl or Acad9 | -
3-hydroxyacyl-CoA dehydratase (n-5,C14:1) | h2o + trans,cis-myristo-2,5-dienoyl coenzyme a <-> (3S,5Z)-3-hydroxytetradec-5-enoyl-CoA(4-) | mitochondrion | - | Hadha | -
3-hydroxyacyl-CoA dehydrogenase (n-5,C14:1) | NAD+ + (3S,5Z)-3-hydroxytetradec-5-enoyl-CoA(4-) -> H+ + NADH + 3-oxomyrist-5-enoyl coenzyme a | mitochondrion | - | Hadha | -
acetyl-CoA C-acyltransferase (n-5,C14:1) | CoA + 3-oxomyrist-5-enoyl coenzyme a -> acetyl-coa + 3Z-dodecenoyl-CoA | mitochondrion | - | Acaa2 or Hadhb | -
acyl-CoA dehydrogenase (n-7,C16:1) | FAD + 7z-hexadecenoyl coenzyme a -> FADH2 + trans,cis-hexadeca-2,7-dienoyl coenzyme a | mitochondrion | - | Acadl or Acadvl or Acad9 | -
3-hydroxyacyl-CoA dehydratase (n-7,C16:1) | h2o + trans,cis-hexadeca-2,7-dienoyl coenzyme a <-> (s)-3-hydroxy-7-hexadecenoyl coenzyme a | mitochondrion | - | Hadha | -
3-hydroxyacyl-CoA dehydrogenase (n-7,C16:1) | NAD+ + (s)-3-hydroxy-7-hexadecenoyl coenzyme a -> H+ + NADH + (7Z)-3-oxohexadecenoyl-CoA(4-) | mitochondrion | - | Hadha | -
acetyl-CoA C-acyltransferase (n-7,C16:1) | CoA + (7Z)-3-oxohexadecenoyl-CoA(4-) -> acetyl-coa + (5Z)-tetradecenoyl-CoA(4-) | mitochondrion | - | Acaa2 or Hadhb | -